One subsystem of EL (cumbof/muODE), a genome-scale metabolic model of an organism or community that the file does not name: 10 reactions and 3 genes.

1. 4-Hydroxybenzaldehyde:NADP+ oxidoreductase, EC 1.2.1.96
   H2O + NADP + p-Hydroxybenzaldehyde <-> 2 H+ + NADPH + 4-Hydroxybenzoate  (cytosol)
   Genes: CP001726_1_1834 or CP001726_1_2473

2. benzaldehyde:NADP+ oxidoreductase, EC 1.2.1.7
   H2O + NADP + Benzaldehyde <-> 2 H+ + NADPH + Benzoate  (cytosol)
   Genes: CP001726_1_2473

3. Phenylethylalcohol:NAD+ oxidoreductase, EC 1.1.1.1
   NAD + 2-phenylethanol <-> H+ + NADH + alpha-Tolualdehyde  (cytosol)
   Genes: CP001726_1_2472

4. 4-Hydroxyphenylethanol:NAD+ oxidoreductase, EC 1.1.1.1
   NAD + Tyrosol <-> H+ + NADH + 4-Hydroxyphenylacetaldehyde  (cytosol)
   Genes: CP001726_1_2472

5. p-Methylbenzaldehyde:NADP+ oxidoreductase, EC 1.2.1.7
   H2O + NADP + p-Tolualdehyde <-> 2 H+ + NADPH + Toluate  (cytosol)
   Genes: CP001726_1_2473

6. Benzaldehyde dehydrogenase, EC 1.2.1.7
   H2O + NAD + p-Tolualdehyde <-> 2 H+ + NADH + Toluate  (cytosol)
   Genes: CP001726_1_2473

7. rxn03934, EC 1.2.1.7
   H2O + NADP + o-Tolualdehyde <-> 2 H+ + NADPH + o-Toluate  (cytosol)
   Genes: CP001726_1_2473

8. rxn03935, EC 1.2.1.7
   H2O + NADP + m-Tolualdehyde <-> 2 H+ + NADPH + m-toluate  (cytosol)
   Genes: CP001726_1_2473

9. Benzaldehyde dehydrogenase, EC 1.2.1.7
   H2O + NAD + m-Tolualdehyde <-> 2 H+ + NADH + m-toluate  (cytosol)
   Genes: CP001726_1_2473

10. 3-hydroxybenzaldehyde:NADP+ oxidoreductase, EC 1.2.1.7
   H2O + NADP + 3-Hydroxybenzaldehyde <-> 2 H+ + NADPH + 3-Hydroxybenzoate  (cytosol)
   Genes: CP001726_1_2473

Genes: CP001726_1_1834, CP001726_1_2473, CP001726_1_2472

Subsystem: m-cresol degradation